1095685.4 (emmamglass/PATHGENN): Drug metabolism - other enzymes
Organism: Neisseria meningitidis M7124
5 reactions and 3 genes.
The model file names no subsystems; reactions are grouped by the subsystem or pathway that their identifiers have in BiGG, VMH, KEGG or MetaCyc, so a group may be only a fragment of its pathway.
Identifiers like nmp:NMBB_2352 are KEGG genes, often of other species, which seem to stand in for this genome's matching genes.

1. 6-Methylthiopurine 5'-Monophosphate Ribonucleotide:Diphosphate Phospho-D-Ribosyltransferase (rxn11766_c), EC 2.4.2.8
   6-Methylmercaptopurine + PRPP ⇌ 6-Methylthioinosine-5'-monophosphate + PPi + H+  (cytosol)
   Genes: nmp:NMBB_2352

2. 6-Thioinosine 5'-Monophosphate:Diphosphate Phospho-D-Ribosyltransferase (rxn11765_c), EC 2.4.2.8
   Mercaptopurine + PRPP ⇌ 6-Thioinosine 5'-monophosphate + PPi + H+  (cytosol)
   Genes: nmp:NMBB_2352

3. 6-thioinosine 5'-monophosphate:NAD+ oxidoreductase (rxn11768_c), EC 1.1.1.205
   6-Thioinosine 5'-monophosphate + H2O + NAD ⇌ 6-Thioxanthine 5'-monophosphate + NADH + H+  (cytosol)
   Genes: nmp:NMBB_1290

4. 6-Thioxanthine 5'-Monophosphate:L-Glutamine Amido-Ligase (Amp-Forming) (rxn11772_c), EC 6.3.5.2
   H2O + ATP + L-Glutamine + 6-Thioxanthine 5'-monophosphate ⇌ 6-Thioguanosine monophosphate + PPi + AMP + L-Glutamate + 3 H+  (cytosol)
   Genes: nmc:NMC0303

5. 6-Thioguanosine Monophosphate:Diphosphate Phospho-D-Ribosyltransferase (rxn11773_c), EC 2.4.2.8
   Thioguanine + PRPP ⇌ PPi + H+ + 6-Thioguanosine monophosphate  (cytosol)
   Genes: nmp:NMBB_2352